Pathway: Biosynthesis of nucleotide sugars - Chlamydia trachomatis L2b/Ams1
KEGG pathway ctrm01250
Organism: Chlamydia trachomatis L2b/Ams1 (Prokaryotes > Bacteria > Chlamydiota > Chlamydia)
Genes are placed on KEGG's reference pathway by orthology. The organism may not use every step.
Class: Pathway map

UDP-GlcNAc biosynthesis, prokaryotes, Fru-6P => UDP-GlcNAc (module M00909, complete in this genome)
Step 1: D-Fructose 6-phosphate => D-Glucosamine 6-phosphate. L-Glutamine + D-Fructose 6-phosphate <=> L-Glutamate + D-Glucosamine 6-phosphate (R00768, EC 2.6.1.16). Catalysed by glutamine---fructose-6-phosphate transaminase (isomerizing): L2BAMS1_00868.
Step 2: D-Glucosamine 6-phosphate => alpha-D-Glucosamine 1-phosphate. alpha-D-Glucosamine 1-phosphate <=> D-Glucosamine 6-phosphate (R02060, EC 5.4.2.10). Catalysed by phosphoglucosamine mutase: L2BAMS1_00867.
Step 3: alpha-D-Glucosamine 1-phosphate => N-Acetyl-alpha-D-glucosamine 1-phosphate. Acetyl-CoA + alpha-D-Glucosamine 1-phosphate <=> CoA + N-Acetyl-alpha-D-glucosamine 1-phosphate (R05332, EC 2.3.1.157). Catalysed by glucosamine-1-phosphate N-acetyltransferase: L2BAMS1_00659.
Step 4: N-Acetyl-alpha-D-glucosamine 1-phosphate => UDP-N-acetyl-alpha-D-glucosamine. UTP + N-Acetyl-alpha-D-glucosamine 1-phosphate <=> Diphosphate + UDP-N-acetyl-alpha-D-glucosamine (R00416, EC 2.7.7.23). Catalysed by UDP-N-acetylglucosamine/UDP-N-acetylgalactosamine diphosphorylase: L2BAMS1_00755.

UDP-MurNAc biosynthesis, Fru-6P => UDP-MurNAc (module M00995, partly present)
Step 1: D-Fructose 6-phosphate => D-Glucosamine 6-phosphate. Reaction R00768 (L2BAMS1_00868), as in step 1 of module M00909.
Step 2: D-Glucosamine 6-phosphate => alpha-D-Glucosamine 1-phosphate. Reaction R02060 (L2BAMS1_00867), as in step 2 of module M00909.
Step 3: alpha-D-Glucosamine 1-phosphate => N-Acetyl-alpha-D-glucosamine 1-phosphate. Reaction R05332 (L2BAMS1_00659), as in step 3 of module M00909.
Step 4: N-Acetyl-alpha-D-glucosamine 1-phosphate => UDP-N-acetyl-alpha-D-glucosamine. Reaction R00416 (L2BAMS1_00755), as in step 4 of module M00909.
Step 5: UDP-N-acetyl-alpha-D-glucosamine => UDP-N-acetyl-3-(1-carboxyvinyl)-D-glucosamine. Phosphoenolpyruvate + UDP-N-acetyl-alpha-D-glucosamine <=> UDP-N-acetyl-3-(1-carboxyvinyl)-D-glucosamine + Orthophosphate (R00660, EC 2.5.1.7). Catalysed by UDP-N-acetylglucosamine 1-carboxyvinyltransferase: L2BAMS1_00474.
Step 6: UDP-N-acetyl-3-(1-carboxyvinyl)-D-glucosamine => UDP-N-acetylmuramate. UDP-N-acetylmuramate + NAD+ <=> UDP-N-acetyl-3-(1-carboxyvinyl)-D-glucosamine + NADH + H+ (R03191, EC 1.3.1.98). Catalysed by UDP-N-acetylmuramate dehydrogenase: L2BAMS1_00884. Alternatively: UDP-N-acetylmuramate + NADP+ <=> UDP-N-acetyl-3-(1-carboxyvinyl)-D-glucosamine + NADPH + H+ (R03192, EC 1.3.1.98). Catalysed by UDP-N-acetylmuramate dehydrogenase: L2BAMS1_00884.

CMP-KDO biosynthesis, ribulose-5P => CMP-KDO (module M00063, partly present)
Step 1: D-Ribulose 5-phosphate => D-Arabinose 5-phosphate. D-Arabinose 5-phosphate <=> D-Ribulose 5-phosphate (R01530, EC 5.3.1.13). Catalysed by arabinose-5-phosphate isomerase: L2BAMS1_00413.
Step 2: D-Arabinose 5-phosphate => 3-Deoxy-D-manno-octulosonate 8-phosphate. 3-Deoxy-D-manno-octulosonate 8-phosphate + Orthophosphate <=> Phosphoenolpyruvate + D-Arabinose 5-phosphate + H2O (R03254, EC 2.5.1.55). Catalysed by 2-dehydro-3-deoxyphosphooctonate aldolase (KDO 8-P synthase): L2BAMS1_00688.
Step 3: 3-Deoxy-D-manno-octulosonate 8-phosphate => 3-Deoxy-D-manno-octulosonate. Reaction R03350. No gene is listed for this step.
Step 4: 3-Deoxy-D-manno-octulosonate => CMP-3-deoxy-D-manno-octulosonate. CTP + 3-Deoxy-D-manno-octulosonate <=> Diphosphate + CMP-3-deoxy-D-manno-octulosonate (R03351, EC 2.7.7.38). Catalysed by 3-deoxy-manno-octulosonate cytidylyltransferase (CMP-KDO synthetase): L2BAMS1_00183.

Further reactions
- D-Mannose 6-phosphate <=> D-Mannose 1-phosphate (R01818, EC 5.4.2.8). Catalysed by phosphomannomutase: L2BAMS1_00300.
- N-Acetyl-alpha-D-galactosamine 1-phosphate => UDP-N-acetyl-D-galactosamine. UTP + N-Acetyl-alpha-D-galactosamine 1-phosphate <=> Diphosphate + UDP-N-acetyl-D-galactosamine (R10183, EC 2.7.7.83). Catalysed by UDP-N-acetylglucosamine/UDP-N-acetylgalactosamine diphosphorylase: L2BAMS1_00755.
- D-Glucose 1-phosphate => ADP-glucose. ATP + D-Glucose 1-phosphate <=> Diphosphate + ADP-glucose (R00948, EC 2.7.7.27). Catalysed by glucose-1-phosphate adenylyltransferase: L2BAMS1_00513.
- alpha-D-Glucose 6-phosphate <=> D-Fructose 6-phosphate (R13199, EC 5.3.1.9). Catalysed by glucose-6-phosphate isomerase: L2BAMS1_00391.

Modules complete in this genome
- UDP-GlcNAc biosynthesis, prokaryotes, Fru-6P => UDP-GlcNAc (M00909)
